Path2Models BMID000000141980: Phenylalanine metabolism
Organism: Prevotella ruminicola (strain ATCC 19189 / JCM 8958 / 23)
7 reactions and 11 genes.
The model assigns no subsystems; reactions are grouped by the KEGG pathway of their KEGG reaction, so a group may be only a fragment of its pathway. Arrows are two-way because the pipeline did not curate directions.

1. Phenylacetate:CoA ligase, EC 6.2.1.-, 6.2.1.30
   diphosphate(3-) + AMP + phenylacetyl-CoA(4-) <=> CoA + ATP + phenylacetate  (intracellular)
   Genes: PRU_RS00295 [PRU_0059] or PRU_RS05540 [PRU_1063] or MetaCyc_GHX6_58_MONOMER or MetaCyc_GHX6_1026_MONOMER
   KEGG R02539

2. R09840, EC 3.1.2.-
   H2O + phenylacetyl-CoA(4-) <=> H(+) + CoA + phenylacetate  (intracellular)
   Genes: PRU_RS08635 [PRU_1668]
   KEGG R09840

3. L-Phenylalanine:2-oxoglutarate aminotransferase, EC 2.6.1.1, 2.6.1.24, 2.6.1.42, 2.6.1.5, 2.6.1.57, 2.6.1.58, 2.6.1.60, 2.6.1.7, 2.6.1.9
   2-oxoglutarate + L-phenylalanine <=> keto-phenylpyruvate + L-glutamate  (intracellular)
   Genes: hisC [PRU_0388] or PRU_RS14915 [PRU_2906] or PRU_RS06740 [PRU_1300] or PRU_RS09905 [PRU_1914] or MetaCyc_GHX6_1253_MONOMER or MetaCyc_GHX6_1850_MONOMER
   KEGG R00694

4. L-phenylalanine:NAD+ oxidoreductase (deaminating), EC 1.4.1.20, 1.4.1.9
   H2O + NAD(+) + L-phenylalanine <=> H(+) + NADH(2-) + NH4(+) + keto-phenylpyruvate  (intracellular)
   Genes: hisC [PRU_0388] or PRU_RS06740 [PRU_1300] or PRU_RS09905 [PRU_1914] or PRU_RS14915 [PRU_2906]
   KEGG R00688

5. acetaldehyde:NAD+ oxidoreductase (CoA-acetylating), EC 1.2.1.10
   H(+) + NADH(2-) + acetyl-CoA(4-) <=> CoA + acetaldehyde + NAD(+)  (intracellular)
   KEGG R00228

6. L-Phenylalanine:oxygen oxidoreductase (deaminating), EC 1.4.3.2
   H2O + dioxygen + L-phenylalanine <=> NH4(+) + keto-phenylpyruvate + hydrogen peroxide  (intracellular)
   Genes: hisC [PRU_0388] or PRU_RS06740 [PRU_1300] or PRU_RS09905 [PRU_1914] or PRU_RS14915 [PRU_2906]
   KEGG R00689

7. L-phenylalanine:pyruvate aminotransferase, EC 2.6.1.58
   pyruvate + L-phenylalanine <=> keto-phenylpyruvate + L-alanine zwitterion  (intracellular)
   Genes: hisC [PRU_0388] or PRU_RS06740 [PRU_1300] or PRU_RS09905 [PRU_1914] or PRU_RS14915 [PRU_2906]
   KEGG R00692